Nicotinate and nicotinamide metabolism in [Ruminococcus] sp. CAG:724 (metagenomic species pangenome msp_0823)
Subsystem of Gut microbiome atlas model msp_0823, a genome-scale metabolic model of [Ruminococcus] sp. CAG:724 (metagenomic species pangenome msp_0823). It holds 11 reactions.
The model file names no subsystems; reactions are grouped by the subsystem or pathway that their identifiers have in BiGG, VMH, KEGG or MetaCyc, so a group may be only a fragment of its pathway.

1. NAD+ phosphohydrolase, EC 3.6.1.22, 3.6.1.9
   H2O + NAD => AMP + Nicotinamide ribonucleotide  (cytosol)

2. ATP:nicotinamide-nucleotide adenylyltransferase, EC 2.7.7.1, 2.7.7.18
   ATP + Nicotinamide ribonucleotide <=> NAD + PPi  (cytosol)

3. Nicotinamide ribonucleotide phosphohydrolase, EC 3.1.3.5
   H2O + Nicotinamide ribonucleotide => Phosphate + H+ + N-Ribosylnicotinamide  (cytosol)

4. N-Ribosylnicotinamide:orthophosphate ribosyltransferase, EC 2.4.2.1
   Phosphate + N-Ribosylnicotinamide <=> Nicotinamide + Ribose 1-phosphate  (cytosol)

5. Nicotinate D-ribonucleoside:orthophosphate ribosyltransferase, EC 2.4.2.1
   Phosphate + Nicotinate D-ribonucleoside <=> Niacin + Ribose 1-phosphate  (cytosol)

6. Nicotinate D-ribonucleotide:pyrophosphate phosphoribosyltransferase, EC 2.4.2.11
   PPi + Nicotinate ribonucleotide <=> H+ + PRPP + Niacin  (cytosol)

7. L-aspartate oxidase, EC 1.4.3.16
   O2 + L-Aspartate => H2O2 + H+ + Iminoaspartate  (cytosol)

8. Deamido-NAD+:L-glutamine amido-ligase (AMP-forming), EC 6.3.5.1
   H2O + ATP + L-Glutamine + Deamido-NAD => NAD + PPi + AMP + L-Glutamate  (cytosol)

9. Deamino-NAD+ nucleotidohydrolase, EC 3.6.1.9, 3.6.1.22
   H2O + Deamido-NAD => AMP + Nicotinate ribonucleotide  (cytosol)

10. ATP:nicotinamide-nucleotide adenylyltransferase, EC 2.7.7.1, 2.7.7.18
   ATP + Nicotinate ribonucleotide <=> PPi + Deamido-NAD  (cytosol)

11. Nicotinate D-ribonucleotide phosphohydrolase, EC 3.1.3.5
   H2O + Nicotinate ribonucleotide => Phosphate + H+ + Nicotinate D-ribonucleoside  (cytosol)